One subsystem of TRUNC_100 (petemeng/metagenomics-best-practices), a genome-scale metabolic model of an organism or community that the file does not name: 6 reactions and 4 genes.

1. Acetate:CoA ligase (AMP-forming), EC 6.2.1.1
   ATP + CoA + Acetate => H+ + AMP + PPi + Acetyl-CoA  (cytosol)
   Genes: TRUNC_100__k141_3299_3

2. 7-methyl-3-oxo-6-octenoyl-CoA:acetyl-CoA C-acyltransferase, EC 2.3.1.16, 2.3.1.9
   CoA + 7-Methyl-3-oxo-6-octenoyl-CoA <=> Acetyl-CoA + 5-Methylhex-4-enoyl-CoA  (cytosol)
   Genes: TRUNC_100__k141_18579_16 or TRUNC_100__k141_56029_11

3. 3-methylcrotonyl-CoA:acetyl-CoA C-acyltransferase, EC 2.3.1.16, 2.3.1.9
   CoA + 5-Methyl-3-oxo-4-hexenoyl-CoA <=> H+ + Acetyl-CoA + Dimethylacryloyl-CoA  (cytosol)
   Genes: TRUNC_100__k141_18579_16 or TRUNC_100__k141_56029_11

4. ATP:acetate adenylyltransferase, EC 6.2.1.1
   ATP + Acetate => PPi + Acetyl adenylate  (cytosol)
   Genes: TRUNC_100__k141_3299_3

5. acetyl adenylate:CoA acetyltransferase, EC 6.2.1.1
   CoA + Acetyl adenylate => H+ + AMP + Acetyl-CoA  (cytosol)
   Genes: TRUNC_100__k141_3299_3

6. 3-hydroxy-5-methylhex-4-enoyl-CoA hydro-lyase, EC 4.2.1.17
   H2O + (2E)-5-Methylhexa-2,4-dienoyl-CoA <=> 3-Hydroxy-5-methylhex-4-enoyl-CoA  (cytosol)
   Genes: TRUNC_100__k141_18579_15

Genes: TRUNC_100__k141_3299_3, TRUNC_100__k141_18579_16, TRUNC_100__k141_56029_11, TRUNC_100__k141_18579_15

Subsystem: cis-genanyl-CoA degradation